L-lysine biosynthesis II in Lancefieldella rimae ATCC 49626
Subsystem of Generated by homology with MetaCyc database (JunGeng/Microbiota-D3), a genome-scale metabolic model of Lancefieldella rimae ATCC 49626. It holds 5 reactions and 5 genes.

reaction | equation | compartment | EC | gene rule | PMID
4-hydroxy-tetrahydrodipicolinate synthase | L-aspartate 4-semialdehyde + pyruvate -> (2S,4S)-4-hydroxy-2,3,4,5-tetrahydrodipicolinate + H+ + H2O | system | 4.3.3.7 | dapA [WP_003148223.1] | 20503968
4-hydroxy-tetrahydrodipicolinate reductase | (2S,4S)-4-hydroxy-2,3,4,5-tetrahydrodipicolinate + NADH-P-OR-NOP + H+ -> (S)-2,3,4,5-tetrahydrodipicolinate + NAD(P)+ + H2O | system | 1.17.1.8 | dapB [WP_003148725.1] | 4378965
diaminopimelate decarboxylase | meso-diaminopimelate + H+ -> CO2 + L-lysine | system | 4.1.1.20 | WP_003148261.1 | -
aspartate kinase;aspartokinase | ATP + L-aspartate -> ADP + L-aspartyl-4-phosphate | system | 2.7.2.4 | ATORI0001_RS01465 [WP_003148592.1] | -
aspartate semialdehyde dehydrogenase;aspartate-beta-semialdehyde dehydrogenase;aspartate-semialdehyde dehydrogenase | L-aspartate 4-semialdehyde + NADP+ + phosphate <-> L-aspartyl-4-phosphate + NADPH + H+ | system | 1.2.1.11 | ATORI0001_RS01460 [WP_050768512.1] | -

Genes: dapA, WP_003148261.1, dapB, ATORI0001_RS01465, ATORI0001_RS01460